Nitrogen metabolism in Acinetobacter baumannii Naval 21
Subsystem of AGORA2 Acinetobacter baumannii Naval 21, a genome-scale metabolic model of Acinetobacter baumannii Naval 21, version 2.01. It holds 3 reactions and 3 genes.

1. nitrate reductase NADH, EC 1.7.1.1
   H+ + NADH + Nitrate => H2O + NAD+ + Nitrite  (cytosol)
   Genes: 903923.3.2629_34.peg or 903923.3.931_34.peg

2. nitrate reductase NADPH, EC 1.7.1.3
   H+ + NADPH + Nitrate => H2O + NADP+ + Nitrite  (cytosol)
   Genes: 903923.3.2629_34.peg or 903923.3.931_34.peg

3. Ureidoglycolate hydrolase, EC 3.5.3.19
   H2O + 2 H+ + (-)-Ureidoglycolate => CO2 + glyoxylate + 2 Ammonium  (cytosol)
   Genes: ACINNAV21_RS10025